Roseobacter-litoralis-strain-B14 (27410/27410-2020-group-project-group11_-roseobacter): Glyoxylate and dicarboxylate metabolism
Organism: Roseobacter litoralis
3 reactions and 7 genes.
The model file names no subsystems; reactions are grouped by the subsystem or pathway that their identifiers have in BiGG, VMH, KEGG or MetaCyc, so a group may be only a fragment of its pathway.

reaction | equation | compartment | EC | gene rule | PMID
GLYCTO1: Glycolate oxidase | Glycolate + O2 => Glyoxylate + Hydrogen peroxide | cytosol | 1.1.3.15 | WP_187428025.1 or WP_187428851.1 or WP_187429178.1 or (WP_187428025.1 and WP_187428026.1 and WP_187428027.1) | -
GLXO1: Glyoxylate oxidase | Glyoxylate + H2O + NAD+ => 2 H+ + NADH + Oxalate | cytosol | - | WP_187430337.1 | -
SPT_syn: Serine-glyoxilate aminotransferase | Glyoxylate + L-Serine <=> Glycine + Hydroxypyruvate | cytosol | 2.6.1.45 | WP_187431169.1 | -

Genes: WP_187430337.1, WP_187428025.1, WP_187428851.1, WP_187429178.1, WP_187428026.1, WP_187428027.1, WP_187431169.1